One subsystem of AGORA2 Bacillus thuringiensis serovar thuringiensis str IS5056, a genome-scale metabolic model of Bacillus thuringiensis serovar thuringiensis str IS5056, version 2.01: 3 reactions and 5 genes.

1. L-arabinitol:NADP oxidoreductase, EC 1.1.1.21
   L-arabinitol + NADP+ <=> L-arabinose + H+ + NADPH  (cytosol)
   Genes: H175_RS25840 or H175_RS20690 or H175_RS01040 or H175_RS16825
   MetaNetX MNXR757

2. L-ribulose-5-phosphate 3-epimerase, EC 5.1.3.22, 5.-.-.-
   L-Ribulose 5-phosphate <=> L-Xylulose 5-phosphate  (cytosol)
   Genes: 1286404.3.3951_38.peg
   MetaNetX MNXR5347

3. UDPglucoseNAD+ oxidoreductase, EC 1.1.1.22
   H2O + 2 NAD+ + UDPglucose <=> 3 H+ + 2 NADH + UDP-D-glucuronate  (cytosol)
   MetaNetX MNXR70030

Subsystem: Pentose and glucuronate interconversions